One subsystem of AGORA 1.03 Staphylococcus aureus subsp. aureus USA300_FPR3757, a genome-scale metabolic model of Staphylococcus aureus subsp. aureus USA300_FPR3757: 9 reactions and 8 genes.

reaction | equation | compartment | EC | gene rule | PMID
5aizc decarboxylase | 5-amino-1-(5-phospho-D-ribosyl)imidazole-4-carboxylate + H+ -> 5-amino-1-(5-phospho-D-ribosyl)imidazole + CO2 | cytosol | - | (unknown gene and g.1556.peg.360) or g.1556.peg.360 | -
adenosine hydrolase | Adenosine + H2O -> Adenine + D-ribose | cytosol | 3.2.2.1, 3.2.2.7, 3.2.2.8 | g.1556.peg.1089 or g.1556.peg.2429 | -
Purine-Nucleoside Phosphorylase (Deoxyadenosine) | 2-deoxyadenosine + phosphate <-> 2-Deoxy-D-ribose 1-phosphate + Adenine | cytosol | 2.4.2.1 | g.1556.peg.1188 or g.1556.peg.1159 | -
Purine-Nucleoside Phosphorylase (Deoxyguanosine) | Deoxyguanosine + phosphate <-> 2-Deoxy-D-ribose 1-phosphate + Guanine | cytosol | 2.4.2.1, 2.4.2.4 | g.1556.peg.1188 or g.1556.peg.1159 | -
Purine-Nucleoside Phosphorylase (Deoxyinosine) | Deoxyinosine + phosphate <-> 2-Deoxy-D-ribose 1-phosphate + Hypoxanthine | cytosol | 2.4.2.1, 2.4.2.4 | g.1556.peg.1159 or g.1556.peg.1188 | -
Purine-Nucleoside Phosphorylase (Inosine) | Inosine + phosphate <-> Hypoxanthine + alpha-D-Ribose 1-phosphate | cytosol | 2.4.2.1, 2.4.2.15 | g.1556.peg.1188 or g.1556.peg.1159 | -
Purine-Nucleoside Phosphorylase (Guanosine) | Guanosine + phosphate <-> Guanine + alpha-D-Ribose 1-phosphate | cytosol | 2.4.2.1, 2.4.2.15 | g.1556.peg.1188 or g.1556.peg.1159 | -
5-Nucleotidase (IMP) | H2O + IMP -> Inosine + phosphate | cytosol | 3.1.3.5, 3.1.3.99 | g.1556.peg.2277 | -
xanthine phosphoribosyltransferase | 5-Phospho-alpha-D-ribose 1-diphosphate + Xanthine -> Diphosphate + Xanthosine 5-phosphate | cytosol | 2.4.2.22, 2.4.2.8 | g.1556.peg.2145 or g.1556.peg.2436 | -

Subsystem: Purine catabolism